Carbon fixation in photosynthetic organisms - Cellulomonas sp. PSBB021
KEGG pathway cez00710
Organism: Cellulomonas sp. PSBB021 (Prokaryotes > Bacteria > Actinomycetota > Cellulomonas)
The steps and any description are KEGG's general ones. This genome's genes are matched to them by orthology.
Class: Metabolism > Energy metabolism

[CAM (Crassulacean acid metabolism), dark (module M00168, complete in this genome)]
(1) Phosphoenolpyruvate + CO2 => Oxaloacetate. Orthophosphate + Oxaloacetate <=> H2O + Phosphoenolpyruvate + CO2 (R00345, EC 4.1.1.31). Catalysed by phosphoenolpyruvate carboxylase: CBP52_07110.
(2) Oxaloacetate => (S)-Malate. (S)-Malate + NAD+ <=> Oxaloacetate + NADH + H+ (R00342, EC 1.1.1.37). Catalysed by malate dehydrogenase: CBP52_04065, CBP52_08835.

[Reductive pentose phosphate cycle (Calvin cycle) (module M00165, partly present)]
(1) CO2 + D-Ribulose 1,5-bisphosphate => 3-Phospho-D-glycerate. Reaction R00024. No gene is listed for this step.
(2) 3-Phospho-D-glycerate => 3-Phospho-D-glyceroyl phosphate. ATP + 3-Phospho-D-glycerate <=> ADP + 3-Phospho-D-glyceroyl phosphate (R01512, EC 2.7.2.3). Catalysed by phosphoglycerate kinase: CBP52_04960.
(3) 3-Phospho-D-glyceroyl phosphate => D-Glyceraldehyde 3-phosphate. D-Glyceraldehyde 3-phosphate + Orthophosphate + NAD+ <=> 3-Phospho-D-glyceroyl phosphate + NADH + H+ (R01061, EC 1.2.1.12). Catalysed by glyceraldehyde 3-phosphate dehydrogenase (phosphorylating): CBP52_04965.
(4) D-Glyceraldehyde 3-phosphate <=> Glycerone phosphate (R01015, EC 5.3.1.1). Catalysed by triosephosphate isomerase (TIM): CBP52_04955.
(5) D-Glyceraldehyde 3-phosphate + Glycerone phosphate => D-Fructose 1,6-bisphosphate. D-Fructose 1,6-bisphosphate <=> Glycerone phosphate + D-Glyceraldehyde 3-phosphate (R01068, EC 4.1.2.13). Catalysed by fructose-bisphosphate aldolase, class II: CBP52_10940.
(6) D-Fructose 1,6-bisphosphate => D-Fructose 6-phosphate. Reaction R00762. No gene is listed for this step.
(7) D-Fructose 6-phosphate + D-Glyceraldehyde 3-phosphate <=> D-Erythrose 4-phosphate + D-Xylulose 5-phosphate (R01067, EC 2.2.1.1). Catalysed by transketolase: CBP52_04915.
(8) D-Erythrose 4-phosphate + Glycerone phosphate => Sedoheptulose 1,7-bisphosphate. Sedoheptulose 1,7-bisphosphate <=> Glycerone phosphate + D-Erythrose 4-phosphate (R01829, EC 4.1.2.13). Catalysed by fructose-bisphosphate aldolase, class II: CBP52_10940.
(9) From the product of step 7: D-Erythrose 4-phosphate + D-Fructose 6-phosphate => Sedoheptulose 7-phosphate + D-Glyceraldehyde 3-phosphate. Sedoheptulose 7-phosphate + D-Glyceraldehyde 3-phosphate <=> D-Erythrose 4-phosphate + D-Fructose 6-phosphate (R08575, EC 2.2.1.2). Catalysed by transaldolase: CBP52_04920.
(10) From the product of step 8: Sedoheptulose 1,7-bisphosphate => Sedoheptulose 7-phosphate. Reaction R01845. No gene is listed for this step.
(11) Sedoheptulose 7-phosphate + D-Glyceraldehyde 3-phosphate <=> D-Ribose 5-phosphate + D-Xylulose 5-phosphate (R01641, EC 2.2.1.1). Catalysed by transketolase: CBP52_04915.
(12) D-Ribose 5-phosphate <=> D-Ribulose 5-phosphate (R01056, EC 5.3.1.6). Catalysed by ribose 5-phosphate isomerase B: CBP52_02345.
(13) From the product of step 11: D-Xylulose 5-phosphate => D-Ribulose 5-phosphate. D-Ribulose 5-phosphate <=> D-Xylulose 5-phosphate (R01529, EC 5.1.3.1). Catalysed by ribulose-phosphate 3-epimerase: CBP52_04485.
(14) D-Ribulose 5-phosphate => D-Ribulose 1,5-bisphosphate. Reaction R01523. No gene is listed for this step.

[Further reactions]
Pyruvate => Phosphoenolpyruvate. ATP + Pyruvate + Orthophosphate <=> AMP + Phosphoenolpyruvate + Diphosphate (R00206, EC 2.7.9.1). Catalysed by pyruvate, orthophosphate dikinase: CBP52_06905.

[Modules complete in this genome]
CAM (Crassulacean acid metabolism), dark (M00168)
